NAD/NADP-NADH/NADPH cytosolic interconversion (yeast) in Ectocarpus
Subsystem of phaeogem Ectocarpus sp6 SP, a genome-scale metabolic model of Ectocarpus. It holds 4 reactions and 14 genes.

1. D-Glucose-6-phosphate:NADP+ 1-oxoreductase
   D-glucopyranose 6-phosphate + NADP+ → 6-phospho D-glucono-1,5-lactone + NADPH + H+  (cytosol)
   Genes: (Ecto_sp6_S_contig22_6875_1) or (Ecto_sp6_S_contig3_9016_1) or (Ecto_sp6_S_contig20_6206_1) or (Ecto_sp6_S_contig20_6203_1) or (Ecto_sp6_S_contig20_6206_1 and Ecto_sp6_S_contig20_6203_1)

2. IDH (ambiguous)
   D-threo-isocitrate + NADP+ ⇌ 2-oxoglutarate + CO2 + NADPH  (cytosol)
   Genes: Ecto_sp6_S_contig49_13071_1

3. ATP:NAD+ 2'-phosphotransferase
   NAD+ + ATP → H+ + NADP+ + ADP  (cytosol)
   Genes: (Ecto_sp6_S_contig100_699_1) or (Ecto_sp6_S_contig24_7414_1) or (Ecto_sp6_S_contig47_12817_1) or (Ecto_sp6_S_contig2_5726_1) or (Ecto_sp6_S_contig47_12817_1 and Ecto_sp6_S_contig24_7414_1) or (Ecto_sp6_S_contig21_6665_1) or (Ecto_sp6_S_contig16_4495_1) or (Ecto_sp6_S_contig11_1234_1) or (Ecto_sp6_S_contig44_12357_1) or (Ecto_sp6_S_contig19_5557_1)

4. NADH kinase
   NADH + ATP → H+ + NADPH + ADP  (cytosol)
   Genes: (Ecto_sp6_S_contig47_12817_1) or (Ecto_sp6_S_contig2_5726_1)